Transport in Roseburia sp. CAG:182 (metagenomic species pangenome msp_0237)
Subsystem of Gut microbiome atlas model msp_0237, a genome-scale metabolic model of Roseburia sp. CAG:182 (metagenomic species pangenome msp_0237). It holds 162 reactions.
The model file names no subsystems; reactions are grouped by the subsystem or pathway that their identifiers have in BiGG, VMH, KEGG or MetaCyc, so a group may be only a fragment of its pathway.

reaction | equation | compartment | EC | gene rule | PMID
t_Cl | Cl- [boundary] <=> Cl- [cytosol] | several | - | - | -
t_Sulfate | Sulfate [boundary] <=> Sulfate [cytosol] | several | - | - | -
t_Cu2+ | Cu2+ [boundary] <=> Cu2+ [cytosol] | several | - | - | -
t_Mg | Mg [boundary] <=> Mg [cytosol] | several | - | - | -
t_Ca2+ | Ca2+ [boundary] <=> Ca2+ [cytosol] | several | - | - | -
t_NH3 | NH3 [boundary] <=> NH3 [cytosol] | several | - | - | -
t_H2O | H2O [boundary] <=> H2O [cytosol] | several | - | - | -
t_Biomass | Biomass [boundary] <=> Biomass [cytosol] | several | - | - | -
t_Butyrate | Butyrate [boundary] <=> Butyrate [cytosol] | several | - | - | -
t_D-Lactate | D-Lactate [boundary] <=> D-Lactate [cytosol] | several | - | - | -
t_Ethanol | Ethanol [boundary] <=> Ethanol [cytosol] | several | - | - | -
t_Formate | Formate [boundary] <=> Formate [cytosol] | several | - | - | -
t_H2 | H2 [boundary] <=> H2 [cytosol] | several | - | - | -
t_L-Lactate | L-Lactate [boundary] <=> L-Lactate [cytosol] | several | - | - | -
t_Nitrite | Nitrite [boundary] <=> Nitrite [cytosol] | several | - | - | -
t_Phosphate | Phosphate [boundary] <=> Phosphate [cytosol] | several | - | - | -
t_Propionate | Propionate [boundary] <=> Propionate [cytosol] | several | - | - | -
t_O2 | O2 [boundary] <=> O2 [cytosol] | several | - | - | -
t_D-Glucose | D-Glucose [boundary] <=> D-Glucose [cytosol] | several | - | - | -
t_CO2 | CO2 [boundary] <=> CO2 [cytosol] | several | - | - | -
t_Acetate | Acetate [boundary] <=> Acetate [cytosol] | several | - | - | -
t_Succinate | Succinate [boundary] <=> Succinate [cytosol] | several | - | - | -
t_(S,S)-2,3-Butanediol | (S,S)-2,3-Butanediol [boundary] <=> (S,S)-2,3-Butanediol [cytosol] | several | - | - | -
t_BDOH | BDOH [boundary] <=> BDOH [cytosol] | several | - | - | -
t_H2S | H2S [boundary] <=> H2S [cytosol] | several | - | - | -
t_Fe2 | Fe2+ [boundary] <=> Fe2+ [cytosol] | several | - | - | -
t_fe3 | fe3 [boundary] <=> fe3 [cytosol] | several | - | - | -
t_Acetaldehyde | Acetaldehyde [boundary] <=> Acetaldehyde [cytosol] | several | - | - | -
t_Adenosine | Adenosine [boundary] <=> Adenosine [cytosol] | several | - | - | -
t_Allantoin | Allantoin [boundary] <=> Allantoin [cytosol] | several | - | - | -
t_AMP | AMP [boundary] <=> AMP [cytosol] | several | - | - | -
t_Amylotriose | Amylotriose [boundary] <=> Amylotriose [cytosol] | several | - | - | -
t_BIOT | BIOT [boundary] <=> BIOT [cytosol] | several | - | - | -
t_Choline | Choline [boundary] <=> Choline [cytosol] | several | - | - | -
t_Cytidine | Cytidine [boundary] <=> Cytidine [cytosol] | several | - | - | -
t_Cytosine | Cytosine [boundary] <=> Cytosine [cytosol] | several | - | - | -
t_DAlanine | D-Alanine [boundary] <=> D-Alanine [cytosol] | several | - | - | -
t_Deoxyadenosine | Deoxyadenosine [boundary] <=> Deoxyadenosine [cytosol] | several | - | - | -
t_Deoxycytidine | Deoxycytidine [boundary] <=> Deoxycytidine [cytosol] | several | - | - | -
t_Deoxyguanosine | Deoxyguanosine [boundary] <=> Deoxyguanosine [cytosol] | several | - | - | -
t_Deoxyinosine | Deoxyinosine [boundary] <=> Deoxyinosine [cytosol] | several | - | - | -
t_Deoxyuridine | Deoxyuridine [boundary] <=> Deoxyuridine [cytosol] | several | - | - | -
t_DRibose | D-Ribose [boundary] <=> D-Ribose [cytosol] | several | - | - | -
t_Glycerol | Glycerol [boundary] <=> Glycerol [cytosol] | several | - | - | -
t_GSH | GSH [boundary] <=> GSH [cytosol] | several | - | - | -
t_Guanine | Guanine [boundary] <=> Guanine [cytosol] | several | - | - | -
t_H2S2O3 | H2S2O3 [boundary] <=> H2S2O3 [cytosol] | several | - | - | -
t_Heme | Heme [boundary] <=> Heme [cytosol] | several | - | - | -
t_Homocysteine | Homocysteine [boundary] <=> Homocysteine [cytosol] | several | - | - | -
t_HYXN | HYXN [boundary] <=> HYXN [cytosol] | several | - | - | -
t_Inosine | Inosine [boundary] <=> Inosine [cytosol] | several | - | - | -
t_LACT | LACT [boundary] <=> LACT [cytosol] | several | - | - | -
t_LAlanine | L-Alanine [boundary] <=> L-Alanine [cytosol] | several | - | - | -
t_LArabinose | L-Arabinose [boundary] <=> L-Arabinose [cytosol] | several | - | - | -
t_LArginine | L-Arginine [boundary] <=> L-Arginine [cytosol] | several | - | - | -
t_LAsparagine | L-Asparagine [boundary] <=> L-Asparagine [cytosol] | several | - | - | -
t_LAspartate | L-Aspartate [boundary] <=> L-Aspartate [cytosol] | several | - | - | -
t_LCysteine | L-Cysteine [boundary] <=> L-Cysteine [cytosol] | several | - | - | -
t_LGlutamate | L-Glutamate [boundary] <=> L-Glutamate [cytosol] | several | - | - | -
t_LGlutamine | L-Glutamine [boundary] <=> L-Glutamine [cytosol] | several | - | - | -
t_LHistidine | L-Histidine [boundary] <=> L-Histidine [cytosol] | several | - | - | -
t_LInositol | L-Inositol [boundary] <=> L-Inositol [cytosol] | several | - | - | -
t_LIsoleucine | L-Isoleucine [boundary] <=> L-Isoleucine [cytosol] | several | - | - | -
t_LLeucine | L-Leucine [boundary] <=> L-Leucine [cytosol] | several | - | - | -
t_LLysine | L-Lysine [boundary] <=> L-Lysine [cytosol] | several | - | - | -
t_LMethionine | L-Methionine [boundary] <=> L-Methionine [cytosol] | several | - | - | -
t_LPhenylalanine | L-Phenylalanine [boundary] <=> L-Phenylalanine [cytosol] | several | - | - | -
t_LThreonine | L-Threonine [boundary] <=> L-Threonine [cytosol] | several | - | - | -
t_LTryptophan | L-Tryptophan [boundary] <=> L-Tryptophan [cytosol] | several | - | - | -
t_LTyrosine | L-Tyrosine [boundary] <=> L-Tyrosine [cytosol] | several | - | - | -
t_LValine | L-Valine [boundary] <=> L-Valine [cytosol] | several | - | - | -
t_Maltose | Maltose [boundary] <=> Maltose [cytosol] | several | - | - | -
t_Niacin | Niacin [boundary] <=> Niacin [cytosol] | several | - | - | -
t_Ornithine | Ornithine [boundary] <=> Ornithine [cytosol] | several | - | - | -
t_PPi | PPi [boundary] <=> PPi [cytosol] | several | - | - | -
t_Pyridoxol | Pyridoxol [boundary] <=> Pyridoxol [cytosol] | several | - | - | -
t_XAN | XAN [boundary] <=> XAN [cytosol] | several | - | - | -
t_1,3Propanediol | 1,3-Propanediol [boundary] <=> 1,3-Propanediol [cytosol] | several | - | - | -
t_5Deoxyadenosine | 5'-Deoxyadenosine [boundary] <=> 5'-Deoxyadenosine [cytosol] | several | - | - | -
t_Acetoacetate | Acetoacetate [boundary] <=> Acetoacetate [cytosol] | several | - | - | -
t_Calomide | Calomide [boundary] <=> Calomide [cytosol] | several | - | - | -
t_Cbl | Cbl [boundary] <=> Cbl [cytosol] | several | - | - | -
t_Citrate | Citrate [boundary] <=> Citrate [cytosol] | several | - | - | -
t_CysGly | Cys-Gly [boundary] <=> Cys-Gly [cytosol] | several | - | - | -
t_Glycine | Glycine [boundary] <=> Glycine [cytosol] | several | - | - | -
t_Glycolaldehyde | Glycolaldehyde [boundary] <=> Glycolaldehyde [cytosol] | several | - | - | -
t_LProline | L-Proline [boundary] <=> L-Proline [cytosol] | several | - | - | -
t_Maltohexaose | Maltohexaose [boundary] <=> Maltohexaose [cytosol] | several | - | - | -
t_Methanol | Methanol [boundary] <=> Methanol [cytosol] | several | - | - | -
t_NAcetylDglucosamine | N-Acetyl-D-glucosamine [boundary] <=> N-Acetyl-D-glucosamine [cytosol] | several | - | - | -
t_PM | PM [boundary] <=> PM [cytosol] | several | - | - | -
t_Putrescine | Putrescine [boundary] <=> Putrescine [cytosol] | several | - | - | -
t_Pyridoxal | Pyridoxal [boundary] <=> Pyridoxal [cytosol] | several | - | - | -
t_Riboflavin | Riboflavin [boundary] <=> Riboflavin [cytosol] | several | - | - | -
t_Sorbitol | Sorbitol [boundary] <=> Sorbitol [cytosol] | several | - | - | -
t_Spermidine | Spermidine [boundary] <=> Spermidine [cytosol] | several | - | - | -
t_Sucrose | Sucrose [boundary] <=> Sucrose [cytosol] | several | - | - | -
t_Taurine | Taurine [boundary] <=> Taurine [cytosol] | several | - | - | -
t_Thiamin | Thiamin [boundary] <=> Thiamin [cytosol] | several | - | - | -
t_Thymidine | Thymidine [boundary] <=> Thymidine [cytosol] | several | - | - | -
t_Thyminose | Thyminose [boundary] <=> Thyminose [cytosol] | several | - | - | -
t_Uracil | Uracil [boundary] <=> Uracil [cytosol] | several | - | - | -
t_Uridine | Uridine [boundary] <=> Uridine [cytosol] | several | - | - | -
t_Mn2+ | Mn2+ [boundary] <=> Mn2+ [cytosol] | several | - | - | -
t_Formaldehyde | Formaldehyde [boundary] <=> Formaldehyde [cytosol] | several | - | - | -
t_Fumarate | Fumarate [boundary] <=> Fumarate [cytosol] | several | - | - | -
t_Adenine | Adenine [boundary] <=> Adenine [cytosol] | several | - | - | -
t_Nicotinamide | Nicotinamide [boundary] <=> Nicotinamide [cytosol] | several | - | - | -
t_4-Hydroxybenzoate | 4-Hydroxybenzoate [boundary] <=> 4-Hydroxybenzoate [cytosol] | several | - | - | -
t_Co2+ | Co2+ [boundary] <=> Co2+ [cytosol] | several | - | - | -
t_D-Glutamate | D-Glutamate [boundary] <=> D-Glutamate [cytosol] | several | - | - | -
t_Chorismate | Chorismate [boundary] <=> Chorismate [cytosol] | several | - | - | -
t_Folate | Folate [boundary] <=> Folate [cytosol] | several | - | - | -
t_N-Acetyl-D-mannosamine | N-Acetyl-D-mannosamine [boundary] <=> N-Acetyl-D-mannosamine [cytosol] | several | - | - | -
t_Siroheme | Siroheme [boundary] <=> Siroheme [cytosol] | several | - | - | -
t_Selenate | Selenate [boundary] <=> Selenate [cytosol] | several | - | - | -
t_Menaquinone 7 | Menaquinone 7 [boundary] <=> Menaquinone 7 [cytosol] | several | - | - | -
rxn13727: NADH dehydrogenase (menaquinone-7 & 4 protons) | NADH [cytosol] + 5 H+ [cytosol] + Menaquinone 7 [cytosol] => NAD [cytosol] + mql7 [cytosol] + 4 H+ [extracellularC] | several | 1.6.5.3 | - | -
rxn12665: NADH dehydrogenase (Menaquinone 7 & 2 protons) | NADH [cytosol] + 3 H+ [cytosol] + Menaquinone 7 [cytosol] => NAD [cytosol] + mql7 [cytosol] + 2 H+ [extracellularC] | several | - | - | -
t_2-Demethylmenaquinone 8 | 2-Demethylmenaquinone 8 [boundary] <=> 2-Demethylmenaquinone 8 [cytosol] | several | - | - | -
rxn08974: NADH dehydrogenase (demethylmenaquinone-8 & 3 protons) (periplasm) | NADH [cytosol] + 2-Demethylmenaquinone 8 [cytosol] + H+ [extracellularC] => NAD [cytosol] + 2-Demethylmenaquinol 8 [cytosol] | several | 1.6.5.3 | - | -
rxn10124: NADH dehydrogenase (demethylmenaquinone-8 & 2.8 protons) | NADH [cytosol] + 3.8 H+ [cytosol] + 2-Demethylmenaquinone 8 [cytosol] => NAD [cytosol] + 2-Demethylmenaquinol 8 [cytosol] + 2.8 H+ [extracellularC] | several | 1.6.5.3 | - | -
t_Menaquinone 8 | Menaquinone 8 [boundary] <=> Menaquinone 8 [cytosol] | several | - | - | -
rxn08973: NADH dehydrogenase (menaquinone-8 & 3 protons) (periplasm) | NADH [cytosol] + 4 H+ [cytosol] + Menaquinone 8 [cytosol] => NAD [cytosol] + Menaquinol 8 [cytosol] + 3 H+ [extracellularC] | several | 1.6.5.3 | - | -
rxn10123: NADH dehydrogenase (menaquinone-8 & 2 protons) | NADH [cytosol] + 3 H+ [cytosol] + Menaquinone 8 [cytosol] => NAD [cytosol] + Menaquinol 8 [cytosol] + 2 H+ [extracellularC] | several | 1.6.5.3 | - | -
t_Ubiquinone-8 | Ubiquinone-8 [boundary] <=> Ubiquinone-8 [cytosol] | several | - | - | -
t_2-Oxobutyrate | 2-Oxobutyrate [boundary] <=> 2-Oxobutyrate [cytosol] | several | - | - | -
t_3MOP | 3MOP [boundary] <=> 3MOP [cytosol] | several | - | - | -
t_Neu5Ac | Neu5Ac [boundary] <=> Neu5Ac [cytosol] | several | - | - | -
t_Glycerol-3-phosphate | Glycerol-3-phosphate [boundary] <=> Glycerol-3-phosphate [cytosol] | several | - | - | -
t_H+ | H+ [boundary] <=> H+ [cytosol] | several | - | - | -
t_indol | indol [boundary] <=> indol [cytosol] | several | - | - | -
t_Nicotinamide ribonucleotide | Nicotinamide ribonucleotide [boundary] <=> Nicotinamide ribonucleotide [cytosol] | several | - | - | -
t_PAN | PAN [boundary] <=> PAN [cytosol] | several | - | - | -
t_Pyridoxal phosphate | Pyridoxal phosphate [boundary] <=> Pyridoxal phosphate [cytosol] | several | - | - | -
t_Zn2+ | Zn2+ [boundary] <=> Zn2+ [cytosol] | several | - | - | -
t_1,2-Diacyl-sn-glycerol dioctadecanoyl | 1,2-Diacyl-sn-glycerol dioctadecanoyl [boundary] <=> 1,2-Diacyl-sn-glycerol dioctadecanoyl [cytosol] | several | - | - | -
t_meso-2,6-Diaminopimelate | meso-2,6-Diaminopimelate [boundary] <=> meso-2,6-Diaminopimelate [cytosol] | several | - | - | -
t_L-Serine | L-Serine [boundary] <=> L-Serine [cytosol] | several | - | - | -
t_D-Fructose | D-Fructose [boundary] <=> D-Fructose [cytosol] | several | - | - | -
t_D-Mannose | D-Mannose [boundary] <=> D-Mannose [cytosol] | several | - | - | -
t_Oxalate | Oxalate [boundary] <=> Oxalate [cytosol] | several | - | - | -
t_L-Rhamnose | L-Rhamnose [boundary] <=> L-Rhamnose [cytosol] | several | - | - | -
t_beta D-Galactose | beta D-Galactose [boundary] <=> beta D-Galactose [cytosol] | several | - | - | -
t_L-Fucose | L-Fucose [boundary] <=> L-Fucose [cytosol] | several | - | - | -
t_Arabinan | Arabinan [boundary] <=> Arabinan [cytosol] | several | - | - | -
t_Starch | Starch [boundary] <=> Starch [cytosol] | several | - | - | -
t_octanoate | octanoate [boundary] <=> octanoate [cytosol] | several | - | - | -
t_Melibiose | Melibiose [boundary] <=> Melibiose [cytosol] | several | - | - | -
t_Linolenate | Linolenate [boundary] <=> Linolenate [cytosol] | several | - | - | -
t_Amylose | Amylose [boundary] <=> Amylose [cytosol] | several | - | - | -
t_Linoleate | Linoleate [boundary] <=> Linoleate [cytosol] | several | - | - | -
t_Raffinose_Melitose | Melitose [boundary] <=> Melitose [cytosol] | several | - | - | -
t_Isovaleric_acid | Isovaleric acid [boundary] <=> Isovaleric acid [cytosol] | several | - | - | -
t_H2O2 | H2O2 [boundary] <=> H2O2 [cytosol] | several | - | - | -
rxn08972: NADH dehydrogenase (ubiquinone-8 & 3 protons) (periplasm) | NADH [cytosol] + 4 H+ [cytosol] + Ubiquinone-8 [cytosol] => NAD [cytosol] + Ubiquinol-8 [cytosol] + 3 H+ [extracellularC] | several | 1.6.5.3 | - | -
rxn06111: NADH:ubiquinone oxidoreductase | QH2 [cytosol] => Q [cytosol] + 2 H+ [extracellularC] | several | 1.6.5.3, 1.6.99.3 | - | -
rxn13726: NADH dehydrogenase (ubiquinone-8 & 4 protons) | NADH [cytosol] + 5 H+ [cytosol] + Ubiquinone-8 [cytosol] => NAD [cytosol] + Ubiquinol-8 [cytosol] + 4 H+ [extracellularC] | several | 1.6.5.3 | - | -
rxn13729: NADH dehydrogenase (methylmenaquinone-7 & 4 protons) | NADH [cytosol] + 5 H+ [cytosol] + methylmenaquinone 7 [cytosol] => NAD [cytosol] + methymenaquinol 7 [cytosol] + 4 H+ [extracellularC] | several | 1.6.5.3 | - | -
rxn10122: NADH dehydrogenase (ubiquinone-8 & 3.5 protons) | NADH [cytosol] + 4.5 H+ [cytosol] + Ubiquinone-8 [cytosol] => NAD [cytosol] + Ubiquinol-8 [cytosol] + 3.5 H+ [extracellularC] | several | 1.6.5.3 | - | -
t_Sulfite | Sulfite [boundary] <=> Sulfite [cytosol] | several | - | - | -
t_Nitrogen | N2 [boundary] <=> N2 [cytosol] | several | - | - | -